1307442.5 (emmamglass/PATHGENN): Pantothenate and CoA biosynthesis
Organism: Fusobacterium hwasookii ChDC F174
12 reactions and 11 genes.
The model file names no subsystems; reactions are grouped by the subsystem or pathway that their identifiers have in BiGG, VMH, KEGG or MetaCyc, so a group may be only a fragment of its pathway.
Identifiers like fhw:RN87_01990 are KEGG genes, often of other species, which seem to stand in for this genome's matching genes.

1. Acetolactate Synthase, EC 2.2.1.6
   2 Pyruvate + H+ → ALCTT + CO2  (cytosol)
   Genes: fhw:RN87_01990 or fhw:RN87_01985

2. 2,3-Dihydroxy-3-Methylbutanoate:Nadp+ Oxidoreductase (Isomerizing), EC 1.1.1.86
   NADPH + H+ + ALCTT ⇌ NADP + 2,3-Dihydroxy-isovalerate  (cytosol)
   Genes: fhw:RN87_02020

3. 2,3-Dihydroxy-3-methylbutanoate hydro-lyase, EC 4.2.1.9
   2,3-Dihydroxy-isovalerate → H2O + 3-Methyl-2-oxobutanoate  (cytosol)
   Genes: fhw:RN87_01975

4. ATP:pantothenate 4'-phosphotransferase, EC 2.7.1.33, 2.7.1.34
   Pantetheine + ATP ⇌ Phosphopantetheine + ADP + H+  (cytosol)
   Genes: fhw:RN87_07075

5. [Acyl-carrier-protein] 4'-pantetheine-phosphohydrolase, EC 3.1.4.14
   ACP + H2O ⇌ apo-ACP + Phosphopantetheine + 2 H+  (cytosol)
   Genes: fhw:RN87_11155

6. Pantetheine-Phosphate Adenylyltransferase, EC 2.7.7.3
   ATP + Phosphopantetheine → PPi + Dephospho-CoA  (cytosol)
   Genes: fhw:RN87_11425

7. Dephospho-Coa Kinase, EC 2.7.1.24
   ATP + Dephospho-CoA → ADP + CoA + H+  (cytosol)
   Genes: fhw:RN87_03485

8. CoA:apo-[acyl-carrier-protein] pantetheinephosphotransferase, EC 2.7.8.-, 2.7.8.7
   CoA + apo-ACP ⇌ Adenosine 3-5-bisphosphate + ACP  (cytosol)
   Genes: fhw:RN87_05055

9. ATP:pantothenate 4'-phosphotransferase, EC 2.7.1.33
   PAN + ATP ⇌ ADP + H+ + 4-phosphopantothenate  (cytosol)
   Genes: fhw:RN87_07075

10. (R)-4'-Phosphopantothenate:L-Cysteine Ligase, EC 6.3.2.5
   4-phosphopantothenate + CTP + L-Cysteine → PPi + CMP + 2 H+ + (R)-4'-Phosphopantothenoyl-L-cysteine  (cytosol)
   Genes: fhw:RN87_06445 or fpl:Ferp_0141

11. N-[(R)-4'-Phosphopantothenoyl]-L-cysteine carboxy-lyase, EC 4.1.1.36
   (R)-4'-Phosphopantothenoyl-L-cysteine + H+ → CO2 + Phosphopantetheine  (cytosol)
   Genes: fhw:RN87_06445 or fpl:Ferp_0141

12. ATP:pantothenate 4'-phosphotransferase, EC 2.7.1.33
   N-Pantothenoylcysteine + ATP ⇌ ADP + H+ + (R)-4'-Phosphopantothenoyl-L-cysteine  (cytosol)
   Genes: fhw:RN87_07075

Genes: fhw:RN87_11155, fhw:RN87_05055, fhw:RN87_01990, fhw:RN87_01985, fhw:RN87_01975, fhw:RN87_03485, fhw:RN87_02020, fhw:RN87_06445, fpl:Ferp_0141, fhw:RN87_11425, fhw:RN87_07075